Organism: Drosophila melanogaster
Category: Metabolic

Summary:
A triglyceride (TG, triacylglycerol, TAG, or triacylglyceride) is an ester derived from glycerol and three fatty acids. Triglycerides are the main constituents of body fat in humans and other animals, as well as vegetable fat (Wikipedia). De novo biosynthesis of triglycerides is also known as the phosphatidic acid pathway. All membrane-localized enzymes are coloured dark green in the image. First, dihydroxyacetone phosphate (or glycerone phosphate) from glycolysis is used by the cytoplasmic enzyme glycerol-3-phosphate dehydrogenase [NAD(+)] to synthesize sn-glycerol 3-phosphate. Second, the mitochondrial outer membrane enzyme glycerol-3-phosphate acyltransferase esterifies an acyl-group to the sn-1 position of sn-glycerol 3-phosphate to form 1-acyl-sn-glycerol 3-phosphate (lysophosphatidic acid or LPA). The next three steps are localized to the endoplasmic reticulum membrane. The enzyme 1-acyl-sn-glycerol-3-phosphate acyltransferase converts LPA into phosphatidic acid (1,2-diacyl-sn-glycerol 3-phosphate) by esterifying an acyl-group to the sn-2 position of the glycerol backbone. Next, phosphatidate phosphatase catalyzes the conversion of phosphatidic acid into diacylglycerol. Last, the enzyme diacylglycerol O-acyltransferase synthesizes triacylglycerol from diacylglycerol and a fatty acyl-CoA.

Proteins:
Putative phosphatidate phosphatase (wun, Q9V576); BcDNA.GH07066 (mino, Q9Y137); O-acyltransferase (CG8112, Q8MYW9); 1-acyl-sn-glycerol-3-phosphate acyltransferase (Agpat1, Q9VYJ4); Glycerol-3-phosphate dehydrogenase [NAD(+)], cytoplasmic (Gpdh, Q9VML0)

Metabolites:
Coenzyme A; DG(15:0/18:0/0:0); Dihydroxyacetone phosphate; Eicosanoyl-CoA; Glycerol 3-phosphate; Hydrogen Ion; LPA(15:0/0:0); NAD; NADH; PA(15:0/18:0); Pentadecanoyl-CoA; Phosphate; Stearoyl-CoA; TG(15:0/18:0/20:0); Water

Reactions and transport:
1. NADH + Dihydroxyacetone phosphate + Hydrogen Ion => NAD + Glycerol 3-phosphate; catalyst: Glycerol-3-phosphate dehydrogenase [NAD(+)], cytoplasmic (Gpdh)
2. Pentadecanoyl-CoA + Glycerol 3-phosphate => Coenzyme A + LPA(15:0/0:0); catalyst: BcDNA.GH07066 (mino)
3. Transport: LPA(15:0/0:0) [Mitochondrial Outer Membrane] => LPA(15:0/0:0) [Endoplasmic Reticulum Membrane]
4. Stearoyl-CoA + LPA(15:0/0:0) => PA(15:0/18:0) + Coenzyme A; catalyst: 1-acyl-sn-glycerol-3-phosphate acyltransferase (Agpat1)
5. PA(15:0/18:0) + Water => DG(15:0/18:0/0:0) + Phosphate; catalyst: Phosphatidate phosphatase (wun)
6. Eicosanoyl-CoA + DG(15:0/18:0/0:0) => Coenzyme A + TG(15:0/18:0/20:0); catalyst: O-acyltransferase (CG8112)

Linked pathways:
Glycolysis via Dihydroxyacetone phosphate

Pathway: De Novo Triacylglycerol Biosynthesis TG(15:0/18:0/20:0) (SMP0095911, PW096934)